SRR9206473.asm1 (Gibbons-Lab/2021_microbiome_course_data): TCA cycle
Organism: an organism or community that the file does not name
4 reactions and 10 genes.
The model file names no subsystems; reactions are grouped by the subsystem or pathway that their identifiers have in BiGG, VMH, KEGG or MetaCyc, so a group may be only a fragment of its pathway.

reaction | equation | compartment | EC | gene rule | PMID
FRD5 | Fumarate + Menaquinol 6 → Menaquinone 6 + Succinate | cytosol | 1.3.99.1 | k141_2485_27 | -
OOR3r: 2-oxoglutarate synthase (rev) | 2-Oxoglutarate + CoA + Oxidized ferredoxin → H+ + CO2 + Reduced ferredoxin + Succinyl-CoA | cytosol | 1.2.7.3 | k141_2946_122 and k141_2946_123 | -
PC: Pyruvate carboxylase | ATP + Bicarbonate + Pyruvate → ADP + H+ + Oxaloacetate + Phosphate | cytosol | 6.4.1.1 | k141_1218_249 or k141_1485_35 or k141_3721_35 or (k141_1218_249 and k141_1218_250) or (k141_1218_250 and k141_3721_35) | -
PDHcr: Pyruvate dehydrogenase (dihydrolipoamide dehydrogenase) reversible | Dihydrolipoamide + NAD+ → H+ + Lipoamide + NADH | cytosol | 1.8.1.4 | k141_2485_25 or k141_2783_39 or k141_62_29 | -

Genes: k141_2485_27, k141_2946_122, k141_2946_123, k141_1218_249, k141_1485_35, k141_3721_35, k141_1218_250, k141_2485_25, k141_2783_39, k141_62_29